Nicotinate and nicotinamide metabolism in an organism or community that the file does not name
Subsystem of finalModels (diCenzo-GC/S_meliloti_pSymA_swapping), a genome-scale metabolic model of an organism or community that the file does not name. It holds 14 reactions and 16 genes.
The model file names no subsystems; reactions are grouped by the subsystem or pathway that their identifiers have in BiGG, VMH, KEGG or MetaCyc, so a group may be only a fragment of its pathway.

1. ATP:NAD+ 2'-phosphotransferase, EC 2.7.1.23
   NAD + ATP ⇌ NADP + ADP  (cytosol)
   Genes: Annotated_BL225C.CDS.8098

2. NADPH:NAD+ oxidoreductase (B-specific), EC 1.6.1.1, 1.6.1.2, 1.6.1.3
   NAD + NADPH ⇌ NADH + NADP  (cytosol)
   Genes: (Annotated_BL225C.CDS.9824 or Annotated_BL225C.CDS.9823) or Annotated_BL225C.CDS.9822 or Annotated_BL225C.CDS.8616

3. L-aspartate oxidase, EC 1.4.3.16
   O2 + L-Aspartate → H+ + H2O2 + Iminoaspartate  (cytosol)
   Genes: Annotated_BL225C.CDS.7860

4. quinolinate synthase, EC 2.5.1.72
   Glycerone-phosphate + Iminoaspartate → 2 H2O + H+ + Phosphate + Quinolinate  (cytosol)
   Genes: Annotated_BL225C.CDS.7859

5. Nicotinate-nucleotide:pyrophosphate phosphoribosyltransferase, EC 2.4.2.19
   2 H+ + PRPP + Quinolinate → PPi + CO2 + Nicotinate ribonucleotide  (cytosol)
   Genes: Annotated_BL225C.CDS.7861

6. Nicotinate D-ribonucleotide:pyrophosphate phosphoribosyltransferase, EC 2.4.2.11
   PPi + Nicotinate ribonucleotide ⇌ H+ + PRPP + Niacin  (cytosol)
   Genes: Annotated_BL225C.CDS.7347

7. Nicotinate D-ribonucleoside:orthophosphate ribosyltransferase, EC 2.4.2.1
   Phosphate + Nicotinate D-ribonucleoside ⇌ Ribose 1-phosphate + Niacin  (cytosol)
   Genes: Annotated_BL225C.CDS.7613 or Annotated_BL225C.CDS.10374

8. N-Ribosylnicotinamide:orthophosphate ribosyltransferase, EC 2.4.2.1
   Phosphate + N-Ribosylnicotinamide ⇌ Ribose 1-phosphate + Nicotinamide  (cytosol)
   Genes: Annotated_BL225C.CDS.7613 or Annotated_BL225C.CDS.10374

9. Nicotinamide amidohydrolase, EC 3.5.1.19, 3.5.1.4
   H2O + Nicotinamide → NH3 + Niacin  (cytosol)
   Genes: Annotated_BL225C.CDS.217

10. ATP:nicotinamide-nucleotide adenylyltransferase, EC 2.7.7.1, 2.7.7.18
   ATP + Nicotinate ribonucleotide ⇌ PPi + Deamido-NAD  (cytosol)
   Genes: Annotated_BL225C.CDS.10066

11. Deamino-NAD+:ammonia ligase (AMP-forming), EC 6.3.1.5, 6.3.5.1
   ATP + NH3 + Deamido-NAD → NAD + PPi + AMP  (cytosol)
   Genes: Annotated_BL225C.CDS.13578 or Annotated_BL225C.CDS.8732

12. Deamido-NAD+:L-glutamine amido-ligase (AMP-forming), EC 6.3.5.1
   H2O + ATP + L-Glutamine + Deamido-NAD → NAD + PPi + L-Glutamate + AMP  (cytosol)
   Genes: Annotated_BL225C.CDS.8732

13. Nicotinate D-ribonucleotide phosphohydrolase, EC 3.1.3.5
   H2O + Nicotinate ribonucleotide → H+ + Phosphate + Nicotinate D-ribonucleoside  (cytosol)
   Genes: Annotated_BL225C.CDS.9766

14. Nicotinamide ribonucleotide phosphohydrolase, EC 3.1.3.5
   H2O + Nicotinamide ribonucleotide → H+ + Phosphate + N-Ribosylnicotinamide  (cytosol)
   Genes: Annotated_BL225C.CDS.9766

Genes: Annotated_BL225C.CDS.8098, Annotated_BL225C.CDS.9824, Annotated_BL225C.CDS.9823, Annotated_BL225C.CDS.9822, Annotated_BL225C.CDS.8616, Annotated_BL225C.CDS.13578, Annotated_BL225C.CDS.8732, Annotated_BL225C.CDS.7860, Annotated_BL225C.CDS.217, Annotated_BL225C.CDS.7347, Annotated_BL225C.CDS.7613, Annotated_BL225C.CDS.10374, Annotated_BL225C.CDS.9766, Annotated_BL225C.CDS.10066, Annotated_BL225C.CDS.7861, Annotated_BL225C.CDS.7859